Biosynthesis of ansamycins in Anaeromyxobacter dehalogenans (strain 2CP-1 / ATCC BAA-258)
Subsystem of Path2Models BMID000000140385, a genome-scale metabolic model of Anaeromyxobacter dehalogenans (strain 2CP-1 / ATCC BAA-258). It holds 1 reaction and 1 gene.
The model assigns no subsystems; reactions are grouped by the KEGG pathway of their KEGG reaction, so a group may be only a fragment of its pathway. Arrows are two-way because the pipeline did not curate directions.

1. sedoheptulose-7-phosphate:D-glyceraldehyde-3-phosphate glycolaldehydetransferase, EC 2.2.1.-, 2.2.1.1
   sedoheptulose 7-phosphate(2-) + 1-deoxy-1-imino-D-erythrose 4-phosphate <=> 3-amino-3-deoxy-D-fructose 6-phosphate + D-ribose 5-phosphate  (intracellular)
   Genes: A2cp1_0311
   KEGG R06590